De Novo Triacylglycerol Biosynthesis TG(15:0/14:0/18:3(6Z,9Z,12Z)) (SMP0016938, PW017813)

Organism: Homo sapiens
Category: Metabolite Pathway / Metabolic

Description:
A triglyceride (TG, triacylglycerol, TAG, or triacylglyceride) is an ester derived from glycerol and three fatty acids. Triglycerides are the main constituents of body fat in humans and other animals, as well as vegetable fat. They are also present in the blood to enable the bidirectional transference of adipose fat and blood glucose from the liver, and are a major component of human skin oils. (Wikipedia) De novo biosynthesis of triglycerides is also known as the phosphatidic acid pathway, and it is mainly associated with the liver and adipose tissue. All membrane-localized enzymes are coloured dark green in the image. First, dihydroxyacetone phosphate (or glycerone phosphate) from glycolysis is used by the cytosolic enzyme glycerol-3-phosphate dehydrogenase [NAD(+)] to synthesize sn-glycerol 3-phosphate. Second, the mitochondrial outer membrane enzyme glycerol-3-phosphate acyltransferase esterifies an acyl-group to the sn-1 position of sn-glycerol 3-phosphate to form 1-acyl-sn-glycerol 3-phosphate (lysophosphatidic acid or LPA). The next three steps are localized to the endoplasmic reticulum membrane. The enzyme 1-acyl-sn-glycerol-3-phosphate acyltransferase converts LPA into phosphatidic acid (1,2-diacyl-sn-glycerol 3-phosphate) by esterifying an acyl-group to the sn-2 position of the glycerol backbone. Next, magnesium-dependent phosphatidate phosphatase catalyzes the conversion of phosphatidic acid into diacylglycerol. Last, the enzyme diacylglycerol O-acyltransferase synthesizes triacylglycerol from diacylglycerol and a fatty acyl-CoA.

Proteins:
Glycerol-3-phosphate acyltransferase 1, mitochondrial (GPAM, Q9HCL2); Glycerol-3-phosphate dehydrogenase [NAD(+)], cytoplasmic (GPD1, P21695); 1-acyl-sn-glycerol-3-phosphate acyltransferase alpha (AGPAT1, Q99943); Diacylglycerol O-acyltransferase 1 (DGAT1, O75907); Phosphatidate phosphatase LPIN1 (LPIN1, Q14693)

Metabolites:
Coenzyme A; DG(15:0/14:0/0:0); Dihydroxyacetone phosphate; Glycerol 3-phosphate; Hydrogen Ion; LPA(15:0/0:0); NAD; NADH; PA(15:0/14:0); Pentadecanoyl-CoA; Phosphate; TG(15:0/14:0/18:3(6Z,9Z,12Z)); Tetradecanoyl-CoA; Water; gamma-Linolenoyl-CoA

Reactions:
1. NADH + Dihydroxyacetone phosphate + Hydrogen Ion => NAD + Glycerol 3-phosphate; enzyme: Glycerol-3-phosphate dehydrogenase [NAD(+)], cytoplasmic (GPD1)
2. Pentadecanoyl-CoA + Glycerol 3-phosphate => Coenzyme A + LPA(15:0/0:0); enzyme: Glycerol-3-phosphate acyltransferase 1, mitochondrial (GPAM)
3. LPA(15:0/0:0) + Tetradecanoyl-CoA => Coenzyme A + PA(15:0/14:0); enzyme: 1-acyl-sn-glycerol-3-phosphate acyltransferase alpha (AGPAT1)
4. Water + PA(15:0/14:0) => DG(15:0/14:0/0:0) + Phosphate; enzyme: Phosphatidate phosphatase LPIN1 (LPIN1)
5. gamma-Linolenoyl-CoA + DG(15:0/14:0/0:0) => Coenzyme A + TG(15:0/14:0/18:3(6Z,9Z,12Z)); enzyme: Diacylglycerol O-acyltransferase 1 (DGAT1)

Linked pathways:
Glycolysis via Dihydroxyacetone phosphate

References:
PMID 18238778, PMID 21873652, PMID 16214399, PMID 8944226, PMID 24549054, PMID 7772607, PMID 14702039, PMID 17974005